A KEGG organism pathway
Organism: Bradyrhizobium sp. 62B (Prokaryotes > Bacteria > Alphaproteobacteria > Bradyrhizobium)
Genes are placed on KEGG's reference pathway by orthology. The organism may not use every step.
Only part of this genome's gene assignments is listed here.

## Reactions
6-Deoxy-6-sulfo-D-fructose => 6-Deoxy-6-sulfo-D-fructose 1-phosphate. ATP + 6-Deoxy-6-sulfo-D-fructose <=> ADP + 6-Deoxy-6-sulfo-D-fructose 1-phosphate (R10970, EC 2.7.1.184). Catalysed by sulfofructose kinase: ML401_32140.
(2R)-3-Sulfolactate <=> 3-Sulfopyruvate. (2R)-3-Sulfolactate + NAD+ <=> 3-Sulfopyruvate + NADH + H+ (R07136, EC 1.1.1.37). Catalysed by malate dehydrogenase: mdh (ML401_00935).

Name of this pathway: Sulfoquinovose metabolism - Bradyrhizobium sp. 62B
KEGG pathway bray00566
